Biosynthesis of amino acids - Roseivirga spongicola
KEGG pathway rsr01230
Organism: Roseivirga spongicola (Prokaryotes > Bacteria > Bacteroidota > Roseivirga)
The steps and any description are KEGG's general ones. This genome's genes are matched to them by orthology.
Class: Pathway map

This map presents a modular architecture of the biosynthesis pathways of twenty amino acids, which may be viewed as consisting of the core part and its extensions. The core part is the KEGG module for conversion of three-carbon compounds from glyceraldehyde-3P to pyruvate, together with the pathways around serine and glycine. This KEGG module is the most conserved one in the KEGG MODULE database and is found in almost all the completely sequenced genomes. The extensions are the pathways containing the reaction modules RM001, RM033, RM032, and RM002 for biosynthesis of branched-chain amino acids (left) and basic amino acids (bottom), and the pathways for biosynthesis of histidine and aromatic amino acids (top right). It is interesting to note that the so-called essential amino acids that cannot be synthesized in human and other organisms generally appear in these extensions. Furthermore, the bottom extension of basic amino acids appears to be most divergent containing multiple pathways for lysine biosynthesis and multiple gene sets for arginine biosynthesis.

## Valine/isoleucine biosynthesis, pyruvate => valine / 2-oxobutanoate => isoleucine (module M00019, complete in this genome)
1. Pyruvate => (S)-2-Acetolactate. (S)-2-Acetolactate + CO2 <=> 2 Pyruvate (R00226, EC 2.2.1.6). Catalysed by acetolactate synthase I/II/III large subunit: ilvB (T7867_16440); acetolactate synthase I/III small subunit: ilvN (T7867_16435).
2. (S)-2-Acetolactate <=> 3-Hydroxy-3-methyl-2-oxobutanoic acid (R05071, EC 1.1.1.86). Catalysed by ketol-acid reductoisomerase: ilvC (T7867_16430).
3. 3-Hydroxy-3-methyl-2-oxobutanoic acid => (R)-2,3-Dihydroxy-3-methylbutanoate. (R)-2,3-Dihydroxy-3-methylbutanoate + NADP+ <=> 3-Hydroxy-3-methyl-2-oxobutanoic acid + NADPH + H+ (R04440, EC 1.1.1.86). Catalysed by ketol-acid reductoisomerase: ilvC.
  Alternative to steps 2-3: (S)-2-Acetolactate => (R)-2,3-Dihydroxy-3-methylbutanoate. (R)-2,3-Dihydroxy-3-methylbutanoate + NADP+ <=> (S)-2-Acetolactate + NADPH + H+ (R04439, EC 1.1.1.86). Catalysed by ketol-acid reductoisomerase: ilvC.
4. (R)-2,3-Dihydroxy-3-methylbutanoate => 3-Methyl-2-oxobutanoic acid. (R)-2,3-Dihydroxy-3-methylbutanoate <=> 3-Methyl-2-oxobutanoic acid + H2O (R04441, EC 4.2.1.9). Catalysed by dihydroxy-acid dehydratase: ilvD (T7867_16445).
5. 3-Methyl-2-oxobutanoic acid <=> L-Valine. L-Valine + 2-Oxoglutarate <=> 3-Methyl-2-oxobutanoic acid + L-Glutamate (R01214, EC 2.6.1.42). Catalysed by branched-chain amino acid aminotransferase: T7867_01450, T7867_08455, T7867_12760.
6. New starting compound: 2-Oxobutanoate => (S)-2-Aceto-2-hydroxybutanoate. Pyruvate + 2-Oxobutanoate <=> (S)-2-Aceto-2-hydroxybutanoate + CO2 (R08648, EC 2.2.1.6). Catalysed by acetolactate synthase I/II/III large subunit: ilvB; acetolactate synthase I/III small subunit: ilvN.
7. (S)-2-Aceto-2-hydroxybutanoate <=> (R)-3-Hydroxy-3-methyl-2-oxopentanoate (R05069, EC 1.1.1.86). Catalysed by ketol-acid reductoisomerase: ilvC.
8. (R)-3-Hydroxy-3-methyl-2-oxopentanoate => (R)-2,3-Dihydroxy-3-methylpentanoate. (R)-2,3-Dihydroxy-3-methylpentanoate + NADP+ <=> (R)-3-Hydroxy-3-methyl-2-oxopentanoate + NADPH + H+ (R05068, EC 1.1.1.86). Catalysed by ketol-acid reductoisomerase: ilvC.
9. (R)-2,3-Dihydroxy-3-methylpentanoate => (S)-3-Methyl-2-oxopentanoic acid. (R)-2,3-Dihydroxy-3-methylpentanoate <=> (S)-3-Methyl-2-oxopentanoic acid + H2O (R05070, EC 4.2.1.9). Catalysed by dihydroxy-acid dehydratase: ilvD.
10. (S)-3-Methyl-2-oxopentanoic acid <=> L-Isoleucine. L-Isoleucine + 2-Oxoglutarate <=> (S)-3-Methyl-2-oxopentanoic acid + L-Glutamate (R02199, EC 2.6.1.42). Catalysed by branched-chain amino acid aminotransferase: T7867_01450, T7867_08455, T7867_12760.

## Histidine biosynthesis, PRPP => histidine (module M00026, complete in this genome)
1. 5-Phospho-alpha-D-ribose 1-diphosphate => 1-(5-Phospho-D-ribosyl)-ATP. 1-(5-Phospho-D-ribosyl)-ATP + Diphosphate <=> ATP + 5-Phospho-alpha-D-ribose 1-diphosphate (R01071, EC 2.4.2.17). Catalysed by ATP phosphoribosyltransferase: hisG (T7867_00345).
2. 1-(5-Phospho-D-ribosyl)-ATP => Phosphoribosyl-AMP. 1-(5-Phospho-D-ribosyl)-ATP + H2O <=> Phosphoribosyl-AMP + Diphosphate (R04035, EC 3.6.1.31). Catalysed by phosphoribosyl-AMP cyclohydrolase / phosphoribosyl-ATP pyrophosphohydrolase: hisIE (T7867_13665).
3. Phosphoribosyl-AMP => 5-(5-Phospho-D-ribosylaminoformimino)-1-(5-phosphoribosyl)-imidazole-4-carboxamide. Phosphoribosyl-AMP + H2O <=> 5-(5-Phospho-D-ribosylaminoformimino)-1-(5-phosphoribosyl)-imidazole-4-carboxamide (R04037, EC 3.5.4.19). Catalysed by phosphoribosyl-AMP cyclohydrolase / phosphoribosyl-ATP pyrophosphohydrolase: hisIE.
4. 5-(5-Phospho-D-ribosylaminoformimino)-1-(5-phosphoribosyl)-imidazole-4-carboxamide <=> N-(5'-Phospho-D-1'-ribulosylformimino)-5-amino-1-(5''-phospho-D-ribosyl)-4-imidazolecarboxamide (R04640, EC 5.3.1.16). Catalysed by phosphoribosylformimino-5-aminoimidazole carboxamide ribotide isomerase: T7867_04230, hisA (T7867_13655).
5. N-(5'-Phospho-D-1'-ribulosylformimino)-5-amino-1-(5''-phospho-D-ribosyl)-4-imidazolecarboxamide => D-erythro-1-(Imidazol-4-yl)glycerol 3-phosphate. N-(5'-Phospho-D-1'-ribulosylformimino)-5-amino-1-(5''-phospho-D-ribosyl)-4-imidazolecarboxamide + L-Glutamine <=> D-erythro-1-(Imidazol-4-yl)glycerol 3-phosphate + 1-(5'-Phosphoribosyl)-5-amino-4-imidazolecarboxamide + L-Glutamate (R04558, EC 4.3.2.10). Catalysed by imidazole glycerol-phosphate synthase subunit HisF: hisF (T7867_13660); imidazole glycerol-phosphate synthase subunit HisH: hisH (T7867_13650).
6. D-erythro-1-(Imidazol-4-yl)glycerol 3-phosphate => 3-(Imidazol-4-yl)-2-oxopropyl phosphate. D-erythro-1-(Imidazol-4-yl)glycerol 3-phosphate <=> 3-(Imidazol-4-yl)-2-oxopropyl phosphate + H2O (R03457, EC 4.2.1.19). Catalysed by imidazoleglycerol-phosphate dehydratase / histidinol-phosphatase: hisB (T7867_00330).
7. 3-(Imidazol-4-yl)-2-oxopropyl phosphate => L-Histidinol phosphate. L-Histidinol phosphate + 2-Oxoglutarate <=> 3-(Imidazol-4-yl)-2-oxopropyl phosphate + L-Glutamate (R03243, EC 2.6.1.9). Catalysed by histidinol-phosphate aminotransferase: hisC (T7867_00335), T7867_18060.
8. L-Histidinol phosphate => L-Histidinol. L-Histidinol phosphate + H2O <=> L-Histidinol + Orthophosphate (R03013, EC 3.1.3.15). Catalysed by imidazoleglycerol-phosphate dehydratase / histidinol-phosphatase: hisB.
9. L-Histidinol => L-Histidinal. L-Histidinol + NAD+ <=> L-Histidinal + NADH + H+ (R03012, EC 1.1.1.23). Catalysed by histidinol dehydrogenase: hisD (T7867_00340).
10. L-Histidinal => L-Histidine. L-Histidinal + H2O + NAD+ <=> L-Histidine + NADH + H+ (R01163, EC 1.1.1.23). Catalysed by histidinol dehydrogenase: hisD.

## Tryptophan biosynthesis, chorismate => tryptophan (module M00023, complete in this genome)
1. Chorismate => Anthranilate. Chorismate + Ammonia <=> Anthranilate + Pyruvate + H2O (R00985, EC 4.1.3.27). Catalysed by anthranilate synthase component I: T7867_13570; anthranilate synthase component II: T7867_07165, T7867_13575. Alternatively: Chorismate + L-Glutamine <=> Anthranilate + Pyruvate + L-Glutamate (R00986, EC 4.1.3.27). Catalysed by anthranilate synthase component I: T7867_13570; anthranilate synthase component II: T7867_07165, T7867_13575.
2. Anthranilate => N-(5-Phospho-D-ribosyl)anthranilate. N-(5-Phospho-D-ribosyl)anthranilate + Diphosphate <=> Anthranilate + 5-Phospho-alpha-D-ribose 1-diphosphate (R01073, EC 2.4.2.18). Catalysed by anthranilate phosphoribosyltransferase: trpD (T7867_13585).
3. N-(5-Phospho-D-ribosyl)anthranilate <=> 1-(2-Carboxyphenylamino)-1-deoxy-D-ribulose 5-phosphate (R03509, EC 5.3.1.24). Catalysed by phosphoribosylanthranilate isomerase: T7867_13595, T7867_15795.
4. 1-(2-Carboxyphenylamino)-1-deoxy-D-ribulose 5-phosphate => Indoleglycerol phosphate. 1-(2-Carboxyphenylamino)-1-deoxy-D-ribulose 5-phosphate <=> Indoleglycerol phosphate + CO2 + H2O (R03508, EC 4.1.1.48). Catalysed by indole-3-glycerol phosphate synthase: trpC (T7867_13590).
5. Indoleglycerol phosphate => L-Tryptophan. L-Serine + Indoleglycerol phosphate <=> L-Tryptophan + D-Glyceraldehyde 3-phosphate + H2O (R02722, EC 4.2.1.20). Catalysed by tryptophan synthase alpha chain: trpA (T7867_13605); tryptophan synthase beta chain: trpB (T7867_13600).

## Glycolysis, core module involving three-carbon compounds (module M00002, complete in this genome)
1. Glycerone phosphate <=> D-Glyceraldehyde 3-phosphate. D-Glyceraldehyde 3-phosphate <=> Glycerone phosphate (R01015, EC 5.3.1.1). Catalysed by triosephosphate isomerase (TIM): tpiA (T7867_05790).
2. D-Glyceraldehyde 3-phosphate <=> 3-Phospho-D-glyceroyl phosphate. D-Glyceraldehyde 3-phosphate + Orthophosphate + NAD+ <=> 3-Phospho-D-glyceroyl phosphate + NADH + H+ (R01061, EC 1.2.1.12). Catalysed by glyceraldehyde 3-phosphate dehydrogenase (phosphorylating): gap (T7867_00570).
3. 3-Phospho-D-glyceroyl phosphate <=> 3-Phospho-D-glycerate. ATP + 3-Phospho-D-glycerate <=> ADP + 3-Phospho-D-glyceroyl phosphate (R01512, EC 2.7.2.3). Catalysed by phosphoglycerate kinase: T7867_09585.
4. 3-Phospho-D-glycerate <=> 2-Phospho-D-glycerate. 2-Phospho-D-glycerate <=> 3-Phospho-D-glycerate (R01518, EC 5.4.2.12). Catalysed by 2,3-bisphosphoglycerate-independent phosphoglycerate mutase: gpmI (T7867_05505).
5. 2-Phospho-D-glycerate <=> Phosphoenolpyruvate. 2-Phospho-D-glycerate <=> Phosphoenolpyruvate + H2O (R00658, EC 4.2.1.11). Catalysed by enolase 1/2/3: eno (T7867_10325).
6. Phosphoenolpyruvate => Pyruvate. ATP + Pyruvate <=> ADP + Phosphoenolpyruvate (R00200, EC 2.7.1.40). Catalysed by pyruvate kinase: pyk (T7867_11805).

## Threonine biosynthesis, aspartate => homoserine => threonine (module M00018, complete in this genome)
1. L-Aspartate => 4-Phospho-L-aspartate. ATP + L-Aspartate <=> ADP + 4-Phospho-L-aspartate (R00480, EC 2.7.2.4). Catalysed by aspartate kinase: T7867_04690, T7867_11630; bifunctional aspartokinase / homoserine dehydrogenase 1: thrA (T7867_16420).
2. 4-Phospho-L-aspartate => L-Aspartate 4-semialdehyde. L-Aspartate 4-semialdehyde + Orthophosphate + NADP+ <=> 4-Phospho-L-aspartate + NADPH + H+ (R02291, EC 1.2.1.11). Catalysed by aspartate-semialdehyde dehydrogenase: T7867_07055.
3. L-Aspartate 4-semialdehyde => L-Homoserine. L-Homoserine + NAD+ <=> L-Aspartate 4-semialdehyde + NADH + H+ (R01773, EC 1.1.1.3). Catalysed by homoserine dehydrogenase: T7867_03530; bifunctional aspartokinase / homoserine dehydrogenase 1: thrA. Alternatively: L-Homoserine + NADP+ <=> L-Aspartate 4-semialdehyde + NADPH + H+ (R01775, EC 1.1.1.3). Catalysed by homoserine dehydrogenase: T7867_03530; bifunctional aspartokinase / homoserine dehydrogenase 1: thrA.
4. L-Homoserine => O-Phospho-L-homoserine. ATP + L-Homoserine <=> ADP + O-Phospho-L-homoserine (R01771, EC 2.7.1.39). Catalysed by homoserine kinase: T7867_16415.
5. O-Phospho-L-homoserine => L-Threonine. O-Phospho-L-homoserine + H2O <=> L-Threonine + Orthophosphate (R01466, EC 4.2.3.1). Catalysed by threonine synthase: thrC (T7867_16410).

## Pentose phosphate pathway, non-oxidative phase, fructose-6P => ribose-5P (module M00007, complete in this genome)
1. D-Fructose 6-phosphate + D-Glyceraldehyde 3-phosphate <=> D-Erythrose 4-phosphate + D-Xylulose 5-phosphate (R01067, EC 2.2.1.1). Catalysed by transketolase: T7867_17890, T7867_17895.
2. D-Erythrose 4-phosphate + D-Fructose 6-phosphate <=> Sedoheptulose 7-phosphate + D-Glyceraldehyde 3-phosphate. Sedoheptulose 7-phosphate + D-Glyceraldehyde 3-phosphate <=> D-Erythrose 4-phosphate + D-Fructose 6-phosphate (R08575, EC 2.2.1.2). Catalysed by transaldolase: fsa (T7867_18735).
3. Sedoheptulose 7-phosphate + D-Glyceraldehyde 3-phosphate <=> D-Ribose 5-phosphate + D-Xylulose 5-phosphate (R01641, EC 2.2.1.1). Catalysed by transketolase: T7867_17890, T7867_17895.
4. D-Xylulose 5-phosphate <=> D-Ribulose 5-phosphate. D-Ribulose 5-phosphate <=> D-Xylulose 5-phosphate (R01529, EC 5.1.3.1). Catalysed by ribulose-phosphate 3-epimerase: rpe (T7867_15810).
5. D-Ribulose 5-phosphate <=> D-Ribose 5-phosphate. D-Ribose 5-phosphate <=> D-Ribulose 5-phosphate (R01056, EC 5.3.1.6). Catalysed by ribose 5-phosphate isomerase B: rpiB (T7867_06565).

## Citrate cycle, first carbon oxidation, oxaloacetate => 2-oxoglutarate (module M00010, complete in this genome)
1. Oxaloacetate + Acetyl-CoA => Citrate. Citrate + CoA <=> Acetyl-CoA + H2O + Oxaloacetate (R00351, EC 2.3.3.1). Catalysed by citrate synthase: T7867_15370.
2. Citrate => Isocitrate. Citrate <=> cis-Aconitate + H2O (R01325, EC 4.2.1.3). Catalysed by aconitate hydratase 2 / 2-methylisocitrate dehydratase: T7867_14185; aconitate hydratase A / 2-methylisocitrate dehydratase: T7867_14180. Then: Isocitrate <=> cis-Aconitate + H2O (R01900, EC 4.2.1.3). Catalysed by aconitate hydratase 2 / 2-methylisocitrate dehydratase: T7867_14185; aconitate hydratase A / 2-methylisocitrate dehydratase: T7867_14180. Alternatively: Citrate <=> Isocitrate (R01324, EC 4.2.1.3). Catalysed by aconitate hydratase 2 / 2-methylisocitrate dehydratase: T7867_14185; aconitate hydratase A / 2-methylisocitrate dehydratase: T7867_14180.
3. Isocitrate => 2-Oxoglutarate. Isocitrate + NADP+ <=> Oxalosuccinate + NADPH + H+ (R01899, EC 1.1.1.42). Catalysed by isocitrate dehydrogenase: icd (T7867_08340), T7867_11340. Then: Oxalosuccinate <=> 2-Oxoglutarate + CO2 (R00268, EC 1.1.1.42). Catalysed by isocitrate dehydrogenase: icd, T7867_11340. Alternatively: Isocitrate + NADP+ <=> 2-Oxoglutarate + CO2 + NADPH + H+ (R00267, EC 1.1.1.42). Catalysed by isocitrate dehydrogenase: icd, T7867_11340.

## Proline biosynthesis, glutamate => proline (module M00015, complete in this genome)
1. L-Glutamate => L-Glutamyl 5-phosphate. ATP + L-Glutamate <=> ADP + L-Glutamyl 5-phosphate (R00239, EC 2.7.2.11). Catalysed by glutamate 5-kinase: proB (T7867_14815).
2. L-Glutamyl 5-phosphate => L-Glutamate 5-semialdehyde. L-Glutamate 5-semialdehyde + Orthophosphate + NADP+ <=> L-Glutamyl 5-phosphate + NADPH + H+ (R03313, EC 1.2.1.41). Catalysed by glutamate-5-semialdehyde dehydrogenase: T7867_14820.
3. L-Glutamate 5-semialdehyde => (S)-1-Pyrroline-5-carboxylate. L-Glutamate 5-semialdehyde <=> (S)-1-Pyrroline-5-carboxylate + H2O (R03314). Non-enzymatic.
4. (S)-1-Pyrroline-5-carboxylate => L-Proline. L-Proline + NADP+ <=> (S)-1-Pyrroline-5-carboxylate + NADPH + H+ (R01251, EC 1.5.1.2). Catalysed by pyrroline-5-carboxylate reductase: proC (T7867_14810).

## Lysine biosynthesis, succinyl-DAP pathway, aspartate => lysine (module M00016, partly present)
1. L-Aspartate => 4-Phospho-L-aspartate. Reaction R00480 (T7867_04690, T7867_11630, thrA), as in step 1 of module M00018.
2. 4-Phospho-L-aspartate => L-Aspartate 4-semialdehyde. Reaction R02291 (T7867_07055), as in step 2 of module M00018.
3. L-Aspartate 4-semialdehyde => (2S,4S)-4-Hydroxy-2,3,4,5-tetrahydrodipicolinate. L-Aspartate 4-semialdehyde + Pyruvate <=> (2S,4S)-4-Hydroxy-2,3,4,5-tetrahydrodipicolinate + H2O (R10147, EC 4.3.3.7). Catalysed by 4-hydroxy-tetrahydrodipicolinate synthase: dapA (T7867_12805).
4. (2S,4S)-4-Hydroxy-2,3,4,5-tetrahydrodipicolinate => 2,3,4,5-Tetrahydrodipicolinate. 2,3,4,5-Tetrahydrodipicolinate + NAD+ + H2O <=> (2S,4S)-4-Hydroxy-2,3,4,5-tetrahydrodipicolinate + NADH + H+ (R04198, EC 1.17.1.8). Catalysed by 4-hydroxy-tetrahydrodipicolinate reductase: dapB (T7867_18800). Alternatively: 2,3,4,5-Tetrahydrodipicolinate + NADP+ + H2O <=> (2S,4S)-4-Hydroxy-2,3,4,5-tetrahydrodipicolinate + NADPH + H+ (R04199, EC 1.17.1.8). Catalysed by 4-hydroxy-tetrahydrodipicolinate reductase: dapB.
5. 2,3,4,5-Tetrahydrodipicolinate => N-Succinyl-2-L-amino-6-oxoheptanedioate. Succinyl-CoA + 2,3,4,5-Tetrahydrodipicolinate + H2O <=> CoA + N-Succinyl-2-L-amino-6-oxoheptanedioate (R04365, EC 2.3.1.117). Catalysed by 2,3,4,5-tetrahydropyridine-2,6-dicarboxylate N-succinyltransferase: T7867_14830.
6. N-Succinyl-2-L-amino-6-oxoheptanedioate => N-Succinyl-LL-2,6-diaminoheptanedioate. N-Succinyl-LL-2,6-diaminoheptanedioate + 2-Oxoglutarate <=> N-Succinyl-2-L-amino-6-oxoheptanedioate + L-Glutamate (R04475, EC 2.6.1.17). Catalysed by acetylornithine/N-succinyldiaminopimelate aminotransferase: T7867_05565, T7867_17910.
7. N-Succinyl-LL-2,6-diaminoheptanedioate => LL-2,6-Diaminoheptanedioate. Reaction R02734. No gene is listed for this step.
8. LL-2,6-Diaminoheptanedioate <=> meso-2,6-Diaminoheptanedioate (R02735, EC 5.1.1.7). Catalysed by diaminopimelate epimerase: dapF (T7867_03410).
9. meso-2,6-Diaminoheptanedioate => L-Lysine. meso-2,6-Diaminoheptanedioate <=> L-Lysine + CO2 (R00451, EC 4.1.1.20). Catalysed by diaminopimelate decarboxylase: lysA (T7867_04210).

## Methionine biosynthesis, aspartate => homoserine => methionine (module M00017, partly present)
1. L-Aspartate => 4-Phospho-L-aspartate. Reaction R00480 (T7867_04690, T7867_11630, thrA), as in step 1 of module M00018.
2. 4-Phospho-L-aspartate => L-Aspartate 4-semialdehyde. Reaction R02291 (T7867_07055), as in step 2 of module M00018.
3. L-Aspartate 4-semialdehyde => L-Homoserine. Reaction R01773 (T7867_03530, thrA), as in step 3 of module M00018. Alternatively: Reaction R01775 (T7867_03530, thrA), as in step 3 of module M00018.
4. L-Homoserine => O-Succinyl-L-homoserine. Succinyl-CoA + L-Homoserine <=> CoA + O-Succinyl-L-homoserine (R01777, EC 2.3.1.46). Catalysed by homoserine O-acetyltransferase/O-succinyltransferase: metX (T7867_03525).
5. O-Succinyl-L-homoserine => L-Cystathionine. Reaction R03260. No gene is listed for this step.
6. From the product of step 3: L-Homoserine => O-Phospho-L-homoserine. Reaction R01771 (T7867_16415), as in step 4 of module M00018.
7. O-Phospho-L-homoserine => L-Cystathionine. Reaction R13363. No gene is listed for this step.
8. L-Cystathionine => L-Homocysteine. L-Cystathionine + H2O <=> L-Homocysteine + Ammonia + Pyruvate (R01286, EC 4.4.1.13). Catalysed by cysteine-S-conjugate beta-lyase: T7867_16740.
9. L-Homocysteine => L-Methionine. 5-Methyltetrahydrofolate + L-Homocysteine <=> Tetrahydrofolate + L-Methionine (R00946, EC 2.1.1.13). Catalysed by 5-methyltetrahydrofolate--homocysteine methyltransferase: T7867_15335.

## Shikimate pathway, phosphoenolpyruvate + erythrose-4P => chorismate (module M00022, partly present)
1. Phosphoenolpyruvate + D-Erythrose 4-phosphate => 2-Dehydro-3-deoxy-D-arabino-heptonate 7-phosphate. Phosphoenolpyruvate + D-Erythrose 4-phosphate + H2O <=> 2-Dehydro-3-deoxy-D-arabino-heptonate 7-phosphate + Orthophosphate (R01826, EC 2.5.1.54). Catalysed by 3-deoxy-7-phosphoheptulonate synthase: aroF (T7867_13610).
2. 2-Dehydro-3-deoxy-D-arabino-heptonate 7-phosphate => 3-Dehydroquinate. 2-Dehydro-3-deoxy-D-arabino-heptonate 7-phosphate <=> 3-Dehydroquinate + Orthophosphate (R03083, EC 4.2.3.4). Catalysed by 3-dehydroquinate synthase: aroB (T7867_10390).
3. 3-Dehydroquinate => 3-Dehydroshikimate. 3-Dehydroquinate <=> 3-Dehydroshikimate + H2O (R03084, EC 4.2.1.10). Catalysed by 3-dehydroquinate dehydratase II: aroQ (T7867_18980).
4. 3-Dehydroshikimate => Shikimate. Reaction R02413. No gene is listed for this step.
5. Shikimate => Shikimate 3-phosphate. ATP + Shikimate <=> ADP + Shikimate 3-phosphate (R02412, EC 2.7.1.71). Catalysed by shikimate kinase: T7867_11455.
6. Shikimate 3-phosphate => 5-O-(1-Carboxyvinyl)-3-phosphoshikimate. Phosphoenolpyruvate + Shikimate 3-phosphate <=> Orthophosphate + 5-O-(1-Carboxyvinyl)-3-phosphoshikimate (R03460, EC 2.5.1.19). Catalysed by 3-phosphoshikimate 1-carboxyvinyltransferase: T7867_10385.
7. 5-O-(1-Carboxyvinyl)-3-phosphoshikimate => Chorismate. 5-O-(1-Carboxyvinyl)-3-phosphoshikimate <=> Chorismate + Orthophosphate (R01714, EC 4.2.3.5). Catalysed by chorismate synthase: aroC (T7867_08035).

## Arginine biosynthesis, glutamate => acetylcitrulline => arginine (module M00845, partly present)
1. L-Glutamate => N-Acetyl-L-glutamate. Reaction R00259. No gene is listed for this step.
2. N-Acetyl-L-glutamate => N-Acetyl-L-glutamate 5-phosphate. ATP + N-Acetyl-L-glutamate <=> ADP + N-Acetyl-L-glutamate 5-phosphate (R02649, EC 2.7.2.8). Catalysed by acetylglutamate kinase: argB (T7867_05575).
3. N-Acetyl-L-glutamate 5-phosphate => N-Acetyl-L-glutamate 5-semialdehyde. N-Acetyl-L-glutamate 5-semialdehyde + Orthophosphate + NADP+ <=> N-Acetyl-L-glutamate 5-phosphate + NADPH + H+ (R03443, EC 1.2.1.38). Catalysed by N-acetyl-gamma-glutamyl-phosphate reductase: argC (T7867_05560).
4. N-Acetyl-L-glutamate 5-semialdehyde => N-Acetylornithine. N-Acetylornithine + 2-Oxoglutarate <=> N-Acetyl-L-glutamate 5-semialdehyde + L-Glutamate (R02283, EC 2.6.1.11). Catalysed by acetylornithine/N-succinyldiaminopimelate aminotransferase: T7867_05565, T7867_17910.
5. N-Acetylornithine + Carbamoyl phosphate => N-Acetyl-L-citrulline. Reaction R07245. No gene is listed for this step.
6. N-Acetyl-L-citrulline => L-Citrulline. N-Acetyl-L-citrulline + H2O <=> Acetate + L-Citrulline (R09107, EC 3.5.1.16). Catalysed by acetylornithine deacetylase: T7867_05580, argE (T7867_15255).
7. L-Citrulline + L-Aspartate => N-(L-Arginino)succinate. ATP + L-Citrulline + L-Aspartate <=> AMP + Diphosphate + N-(L-Arginino)succinate (R01954, EC 6.3.4.5). Catalysed by argininosuccinate synthase: argG (T7867_05555).
8. N-(L-Arginino)succinate => L-Arginine + Fumarate. N-(L-Arginino)succinate <=> Fumarate + L-Arginine (R01086, EC 4.3.2.1). Catalysed by argininosuccinate lyase: argH (T7867_05585).

## Phenylalanine biosynthesis, chorismate => phenylpyruvate => phenylalanine (module M00024, partly present)
1. Chorismate <=> Prephenate (R01715, EC 5.4.99.5). Catalysed by chorismate mutase: T7867_10395, T7867_10405.
2. Prephenate => Phenylpyruvate. Prephenate <=> Phenylpyruvate + H2O + CO2 (R01373, EC 4.2.1.51). Catalysed by prephenate dehydratase: T7867_10400.
3. Phenylpyruvate => L-Phenylalanine. L-Phenylalanine + 2-Oxoglutarate <=> Phenylpyruvate + L-Glutamate (R00694, EC 2.6.1.1, 2.6.1.9). Catalysed by aspartate aminotransferase: T7867_05150; histidinol-phosphate aminotransferase: hisC, T7867_18060.

## Isoleucine biosynthesis, pyruvate => 2-oxobutanoate (module M00535, partly present)
1. Pyruvate => (R)-2-Methylmalate. Reaction R07399. No gene is listed for this step.
2. (R)-2-Methylmalate => 2-Methylmaleate. (R)-2-Methylmalate <=> 2-Methylmaleate + H2O (R03896, EC 4.2.1.35). Catalysed by 3-isopropylmalate/(R)-2-methylmalate dehydratase large subunit: leuC (T7867_16385); 3-isopropylmalate/(R)-2-methylmalate dehydratase small subunit: leuD (T7867_16380).
3. 2-Methylmaleate => D-erythro-3-Methylmalate. 2-Methylmaleate + H2O <=> D-erythro-3-Methylmalate (R03898, EC 4.2.1.35). Catalysed by 3-isopropylmalate/(R)-2-methylmalate dehydratase large subunit: leuC; 3-isopropylmalate/(R)-2-methylmalate dehydratase small subunit: leuD.
4. D-erythro-3-Methylmalate => 2-Oxobutanoate. 2-Oxobutanoate + CO2 + NADH + H+ <=> D-erythro-3-Methylmalate + NAD+ (R00994, EC 1.1.1.85). Catalysed by 3-isopropylmalate dehydrogenase: leuB (T7867_16375).

## Serine biosynthesis, glycerate-3P => serine (module M00020, partly present)
1. 3-Phospho-D-glycerate <=> 3-Phosphonooxypyruvate. 3-Phospho-D-glycerate + NAD+ <=> 3-Phosphonooxypyruvate + NADH + H+ (R01513, EC 1.1.1.95). Catalysed by D-3-phosphoglycerate dehydrogenase / 2-oxoglutarate reductase: serA (T7867_12905), T7867_19440.
2. 3-Phosphonooxypyruvate <=> O-Phospho-L-serine. O-Phospho-L-serine + 2-Oxoglutarate <=> 3-Phosphonooxypyruvate + L-Glutamate (R04173, EC 2.6.1.52). Catalysed by phosphoserine aminotransferase: T7867_12875.
3. O-Phospho-L-serine => L-Serine. Reaction R00582. No gene is listed for this step.

## Formaldehyde assimilation, ribulose monophosphate pathway (module M00345, partly present)
1. D-Ribulose 5-phosphate + Formaldehyde <=> D-arabino-Hex-3-ulose 6-phosphate. Reaction R05338. No gene is listed for this step.
2. D-arabino-Hex-3-ulose 6-phosphate <=> D-Fructose 6-phosphate. Reaction R05339. No gene is listed for this step.
3. D-Fructose 6-phosphate <=> D-Fructose 1,6-bisphosphate. ATP + D-Fructose 6-phosphate <=> ADP + D-Fructose 1,6-bisphosphate (R00756, EC 2.7.1.11). Catalysed by 6-phosphofructokinase 1: pfkA (T7867_02720).
4. D-Fructose 1,6-bisphosphate <=> D-Glyceraldehyde 3-phosphate. D-Fructose 1,6-bisphosphate <=> Glycerone phosphate + D-Glyceraldehyde 3-phosphate (R01068, EC 4.1.2.13). Catalysed by fructose-bisphosphate aldolase, class II: fbaA (T7867_02875).

## Further reactions
  L-Threonine => 2-Oxobutanoate. L-Threonine <=> 2-Oxobutanoate + Ammonia (R00996, EC 4.3.1.19). Catalysed by threonine dehydratase: T7867_04800, ilvA (T7867_16425).
  L-Methionine => S-Adenosyl-L-methionine. Orthophosphate + Diphosphate + S-Adenosyl-L-methionine <=> ATP + L-Methionine + H2O (R00177, EC 2.5.1.6). Catalysed by S-adenosylmethionine synthetase: metK (T7867_07135).
  N-Acetylornithine => L-Ornithine. N-Acetylornithine + H2O <=> Acetate + L-Ornithine (R00669, EC 3.5.1.16). Catalysed by acetylornithine deacetylase: T7867_05580, argE.
  L-Arginine => L-Ornithine + Urea. L-Arginine + H2O <=> L-Ornithine + Urea (R00551, EC 3.5.3.1). Catalysed by arginase: T7867_00515.
  3-(4-Hydroxyphenyl)pyruvate => L-Tyrosine. L-Tyrosine + 2-Oxoglutarate <=> 3-(4-Hydroxyphenyl)pyruvate + L-Glutamate (R00734, EC 2.6.1.1, 2.6.1.9). Catalysed by aspartate aminotransferase: T7867_05150; histidinol-phosphate aminotransferase: hisC, T7867_18060.
  L-Arogenate => L-Phenylalanine. L-Arogenate <=> L-Phenylalanine + H2O + CO2 (R00691, EC 4.2.1.51). Catalysed by prephenate dehydratase: T7867_10400.
  L-Serine => O-Acetyl-L-serine. L-Serine + Acetyl-CoA <=> O-Acetyl-L-serine + CoA (R00586, EC 2.3.1.30). Catalysed by serine O-acetyltransferase: epsC (T7867_13275).
  L-Serine + L-Homocysteine => L-Cystathionine. L-Serine + L-Homocysteine <=> L-Cystathionine + H2O (R01290, EC 4.2.1.22). Catalysed by cystathionine beta-synthase: T7867_05675.
  D-Ribose 5-phosphate => 5-Phospho-alpha-D-ribose 1-diphosphate. ATP + D-Ribose 5-phosphate <=> AMP + 5-Phospho-alpha-D-ribose 1-diphosphate (R01049, EC 2.7.6.1). Catalysed by ribose-phosphate pyrophosphokinase: T7867_17690.
  Pyruvate => Oxaloacetate. ATP + Pyruvate + HCO3- <=> ADP + Orthophosphate + Oxaloacetate (R00344, EC 6.4.1.1). Catalysed by pyruvate carboxylase: T7867_00065.
  3-Methyl-2-oxobutanoic acid => alpha-Isopropylmalate. alpha-Isopropylmalate + CoA <=> Acetyl-CoA + 3-Methyl-2-oxobutanoic acid + H2O (R01213, EC 2.3.3.13). Catalysed by 2-isopropylmalate synthase: T7867_16390.
  alpha-Isopropylmalate => (2R,3S)-3-Isopropylmalate. (2R,3S)-3-Isopropylmalate <=> alpha-Isopropylmalate (R10170, EC 4.2.1.33). Catalysed by 3-isopropylmalate/(R)-2-methylmalate dehydratase large subunit: leuC; 3-isopropylmalate/(R)-2-methylmalate dehydratase small subunit: leuD.
  (2R,3S)-3-Isopropylmalate => 4-Methyl-2-oxopentanoate. (2R,3S)-3-Isopropylmalate + NAD+ <=> 4-Methyl-2-oxopentanoate + CO2 + NADH + H+ (R10052, EC 1.1.1.85). Catalysed by 3-isopropylmalate dehydrogenase: leuB.
  L-Aspartate <=> Oxaloacetate. L-Aspartate + 2-Oxoglutarate <=> Oxaloacetate + L-Glutamate (R00355, EC 2.6.1.1). Catalysed by aspartate aminotransferase: T7867_05150.
  L-Glutamate => L-Glutamine. ATP + L-Glutamate + Ammonia <=> ADP + Orthophosphate + L-Glutamine (R00253, EC 6.3.1.2). Catalysed by glutamine synthetase: T7867_17965.
  L-Glutamine => L-Glutamate. 2 L-Glutamate + NADP+ <=> L-Glutamine + 2-Oxoglutarate + NADPH + H+ (R00114, EC 1.4.1.13). Catalysed by glutamate synthase (NADPH) large chain: gltB (T7867_14065); glutamate synthase (NADPH) small chain: T7867_14070.
  L-Threonine <=> Glycine. L-Threonine <=> Glycine + Acetaldehyde (R00751, EC 4.1.2.48). Catalysed by threonine aldolase: T7867_08590.
  Glycine <=> L-Serine. 5,10-Methylenetetrahydrofolate + Glycine + H2O <=> Tetrahydrofolate + L-Serine (R00945, EC 2.1.2.1). Catalysed by glycine hydroxymethyltransferase: glyA (T7867_06555).
  L-Serine => Pyruvate. L-Serine <=> Pyruvate + Ammonia (R00220, EC 4.3.1.17, 4.3.1.19). Catalysed by L-serine dehydratase: sdaAA (T7867_05210), sdaAB (T7867_12765); threonine dehydratase: T7867_04800, ilvA.
  (S)-1-Pyrroline-5-carboxylate => L-Proline. L-Proline + NAD+ <=> (S)-1-Pyrroline-5-carboxylate + NADH + H+ (R01248, EC 1.5.1.2). Catalysed by pyrroline-5-carboxylate reductase: proC.
  L-Phenylalanine => L-Tyrosine. Tetrahydrobiopterin + L-Phenylalanine + Oxygen <=> Dihydrobiopterin + L-Tyrosine + H2O (R01795, EC 1.14.16.1). Catalysed by phenylalanine-4-hydroxylase: T7867_13645.
  O-Acetyl-L-serine => S-Sulfo-L-cysteine. O-Acetyl-L-serine + Thiosulfate <=> S-Sulfo-L-cysteine + Acetate (R03132, EC 2.5.1.144). Catalysed by S-sulfo-L-cysteine synthase (O-acetyl-L-serine-dependent): cysM (T7867_13270).
  L-Histidinol => L-Histidine. L-Histidinol + 2 NAD+ + H2O <=> L-Histidine + 2 NADH + 2 H+ (R01158, EC 1.1.1.23). Catalysed by histidinol dehydrogenase: hisD.
  L-Leucine <=> 4-Methyl-2-oxopentanoate. L-Leucine + 2-Oxoglutarate <=> 4-Methyl-2-oxopentanoate + L-Glutamate (R01090, EC 2.6.1.42). Catalysed by branched-chain amino acid aminotransferase: T7867_01450, T7867_08455, T7867_12760.

## Modules complete in this genome
  Valine/isoleucine biosynthesis, pyruvate => valine / 2-oxobutanoate => isoleucine (M00019)
  Tryptophan biosynthesis, chorismate => tryptophan (M00023)
  Histidine biosynthesis, PRPP => histidine (M00026)
  Citrate cycle, first carbon oxidation, oxaloacetate => 2-oxoglutarate (M00010)
  Glycolysis, core module involving three-carbon compounds (M00002)
  PRPP biosynthesis, ribose-5P => PRPP (M00005)
  Pentose phosphate pathway, non-oxidative phase, fructose-6P => ribose-5P (M00007)
  Proline biosynthesis, glutamate => proline (M00015)
  Threonine biosynthesis, aspartate => homoserine => threonine (M00018)
  Isoleucine biosynthesis, threonine => 2-oxobutanoate => isoleucine (M00570)
  Leucine biosynthesis, 2-oxoisovalerate => 2-oxoisocaproate (M00432)
